iEco1345_Sakai (brunopalau/BIO334): Tyrosine, Tryptophan, and Phenylalanine Metabolism
Organism: an organism or community that the file does not name
22 reactions and 24 genes.

reaction | equation | compartment | EC | gene rule | PMID
3-deoxy-D-arabino-heptulosonate 7-phosphate synthetase | D-Erythrose 4-phosphate + Phosphoenolpyruvate + H2O → Phosphate + 2-Dehydro-3-deoxy-D-arabino-heptonate 7-phosphate | cytosol | 4.1.2.15 | ECs3464 or ECs0782 or ECs2411 | -
3-dehydroquinate synthase | 2-Dehydro-3-deoxy-D-arabino-heptonate 7-phosphate → 3-Dehydroquinate + Phosphate | cytosol | - | ECs4231 | -
3-dehydroquinate dehydratase, irreversible | 3-Dehydroquinate → 3-Dehydroshikimate + H2O | cytosol | 4.2.1.10 | ECs4886 | -
shikimate dehydrogenase | 3-Dehydroshikimate + Nicotinamide adenine dinucleotide phosphate - reduced + H+ ⇌ Nicotinamide adenine dinucleotide phosphate + Shikimate | cytosol | 1.1.1.25 | ECs4147 or ECs2399 | -
shikimate kinase | ATP + Shikimate → H+ + ADP + Shikimate 5-phosphate | cytosol | 2.7.1.71 | ECs4232 or ECs0438 | -
3-phosphoshikimate 1-carboxyvinyltransferase | Phosphoenolpyruvate + Shikimate 5-phosphate ⇌ Phosphate + 5-O-(1-Carboxyvinyl)-3-phosphoshikimate | cytosol | 2.5.1.19 | ECs4438 | -
chorismate synthase | 5-O-(1-Carboxyvinyl)-3-phosphoshikimate → chorismate + Phosphate | cytosol | 4.2.3.5 | ECs3213 | -
anthranilate synthase | L-Glutamine + chorismate → L-Glutamate + Anthranilate + H+ + Pyruvate | cytosol | 4.1.3.27 | ECs1835 and ECs1836 | -
acetyl-CoA:anthranilate acetyltransferase | Anthranilate + Acetyl-CoA → Coenzyme A + N-Acetylanthranilate | cytosol | 2.3.1.118 | NONE | -
anthranilate phosphoribosyltransferase | 5-Phospho-alpha-D-ribose 1-diphosphate + Anthranilate → N-(5-Phospho-D-ribosyl)anthranilate + Diphosphate | cytosol | 2.4.2.18 | ECs4751 | -
phosphoribosylanthranilate isomerase (irreversible) | N-(5-Phospho-D-ribosyl)anthranilate → 1-(2-Carboxyphenylamino)-1-deoxy-D-ribulose 5-phosphate | cytosol | 5.3.1.24 | ECs4751 | -
indole-3-glycerol-phosphate synthase | 1-(2-Carboxyphenylamino)-1-deoxy-D-ribulose 5-phosphate + H+ → CO2 + H2O + C'-(3-Indolyl)-glycerol 3-phosphate | cytosol | 4.1.1.48 | ECs4751 | -
tryptophan synthase (indoleglycerol phosphate) | L-Serine + C'-(3-Indolyl)-glycerol 3-phosphate → Glyceraldehyde 3-phosphate + H2O + L-Tryptophan | cytosol | 4.2.1.20 | ECs1832 and ECs1833 | -
Tryptophanase (L-tryptophan) | H2O + L-Tryptophan ⇌ Indole + Ammonium + Pyruvate | cytosol | 4.1.99.1 | ECs4645 | -
tryptophan synthase (indole) | L-Serine + Indole → H2O + L-Tryptophan | cytosol | 4.2.1.20 | ECs1832 and ECs1833 | -
tryptophan synthase (indoleglycerol phosphate) | C'-(3-Indolyl)-glycerol 3-phosphate → Glyceraldehyde 3-phosphate + Indole | cytosol | 4.2.1.20 | ECs1832 and ECs1833 | -
phenylalanine transaminase | 2-Oxoglutarate + L-Phenylalanine ⇌ L-Glutamate + Phenylpyruvate | cytosol | 2.6.1.58 | ECs1011 or ECs5036 or ECs4704 | -
tyrosine transaminase | L-Tyrosine + 2-Oxoglutarate ⇌ L-Glutamate + 3-(4-Hydroxyphenyl)pyruvate | cytosol | 2.6.1.5 | ECs5036 or ECs1011 | -
chorismate mutase | chorismate → Prephenate | cytosol | 5.4.99.5 | ECs3462 or ECs3463 | -
prephenate dehydrogenase | Prephenate + Nicotinamide adenine dinucleotide → CO2 + 3-(4-Hydroxyphenyl)pyruvate + Nicotinamide adenine dinucleotide - reduced | cytosol | 1.3.1.12 | ECs3463 | -
prephenate dehydratase | H+ + Prephenate → Phenylpyruvate + CO2 + H2O | cytosol | 4.2.1.51 | ECs3462 | -
phospho-L-tyrosine phosphatase (periplasmic) | H2O + Phosphotyrosine → L-Tyrosine + Phosphate | periplasm | - | ECs5037 | -